One subsystem of KBase model GCF_000017705.1, a genome-scale metabolic model of Vibrio campbellii ATCC BAA-1116: 4 reactions and 5 genes.
The model file names no subsystems; reactions are grouped by the subsystem or pathway that their identifiers have in BiGG, VMH, KEGG or MetaCyc, so a group may be only a fragment of its pathway.

1. Lactose galactohydrolase, EC 3.2.1.108, 3.2.1.23
   H2O + LACT <-> D-Glucose + Galactose  (cytosol)
   Genes: VIBHAR_RS26785
   KEGG R06114

2. Amylomaltase (maltohexaose), EC 2.4.1.25
   Maltose + Maltohexaose <-> D-Glucose + Maltoheptaose  (cytosol)
   Genes: VIBHAR_RS17940

3. D-Mannitol-1-phosphate:NAD+ 5-oxidoreductase, EC 1.1.1.17
   NAD + D-mannitol-1-phosphate <-> NADH + H+ + D-fructose-6-phosphate  (cytosol)
   Genes: VIBHAR_RS03945
   KEGG R00758

4. Arbutin 6-phosphate glucohydrolase, EC 3.2.1.86
   H2O + Arbutin-6P <-> D-glucose-6-phosphate + Quinol  (cytosol)
   Genes: VIBHAR_RS16960 and VIBHAR_RS25900

Genes: VIBHAR_RS26785, VIBHAR_RS03945, VIBHAR_RS16960, VIBHAR_RS25900, VIBHAR_RS17940

Subsystem: Alternate Carbon Metabolism